AGORA 1.03 Brevibacterium casei S18: Transport, extracellular (part 2 of 2)
Organism: Brevibacterium casei S18
169 reactions and 108 genes.

80. Glycyl-L-proline transport via ABC system (GLYPROabc)
   ATP [cytosol] + Glycylproline [extracellular space] + H2O [cytosol] => ADP [cytosol] + Glycylproline [cytosol] + H+ [cytosol] + phosphate [cytosol]
   Genes: g.25726.CDS.2342 or (g.25726.CDS.754 or g.25726.CDS.409 or g.25726.CDS.2950 or g.25726.CDS.2126) or g.25726.CDS.2496 or (g.25726.CDS.2526 or g.25726.CDS.2731 or g.25726.CDS.3)

81. Glycyl-L-tyrosine transport via ABC system (GLYTYRabc)
   ATP [cytosol] + Glycyl-L-tyrosine [extracellular space] + H2O [cytosol] => ADP [cytosol] + Glycyl-L-tyrosine [cytosol] + H+ [cytosol] + phosphate [cytosol]
   Genes: g.25726.CDS.2342 or (g.25726.CDS.2950 or g.25726.CDS.2126 or g.25726.CDS.409 or g.25726.CDS.754) or g.25726.CDS.2496 or (g.25726.CDS.3 or g.25726.CDS.2526 or g.25726.CDS.2731)

82. glycine reversible transport via sodium symport (GLYt4r)
   Glycine [extracellular space] + Sodium [extracellular space] <=> Glycine [cytosol] + Sodium [cytosol]
   Genes: g.25726.CDS.75

83. glutathione transport (GTHRDt2)
   Reduced glutathione [extracellular space] => Reduced glutathione [cytosol]

84. Transport of Guanine (GUAt)
   Guanine [extracellular space] <=> Guanine [cytosol]

85. guanine transport in via proton symport (GUAt2)
   Guanine [extracellular space] + H+ [extracellular space] => Guanine [cytosol] + H+ [cytosol]

86. H2O Transport via Diffusion (H2Ot)
   H2O [extracellular space] <=> H2O [cytosol]
   Genes: unknown gene

87. h2s transport (diffusion) (H2St)
   Hydrogen sulfide [extracellular space] <=> Hydrogen sulfide [cytosol]

88. Heme transport via ABC system (HEMEti), EC 3.6.3.41
   ATP [cytosol] + H2O [cytosol] + Protoheme [extracellular space] => ADP [cytosol] + H+ [cytosol] + Protoheme [cytosol] + phosphate [cytosol]
   Genes: unknown gene

89. Mercury (Hg+2) ABC transporter (HG2abc)
   ATP [cytosol] + H2O [cytosol] + Hg2+ [cytosol] => ADP [cytosol] + H+ [cytosol] + Hg2+ [extracellular space] + phosphate [cytosol]
   Genes: g.25726.CDS.1289 or g.25726.CDS.1228 or g.25726.CDS.2421 or g.25726.CDS.748

90. L-histidine reversible transport via proton symport (HISt2r)
   H+ [extracellular space] + L-histidine [extracellular space] <=> H+ [cytosol] + L-histidine [cytosol]

91. Hypoxanthine transport irreversible (HYXNti)
   Hypoxanthine [extracellular space] => Hypoxanthine [cytosol]
   Genes: g.25726.CDS.1989

92. Indole-3-pyruvate decarboxylase (INDPYRD), EC 4.1.1.43, 4.1.1.74
   H+ + Indolepyruvate <=> CO2 + indol-3-ylacetaldehyde  (cytosol)
   Genes: g.25726.CDS.428

93. Transport of Inositol via Proton Symport (INSTt2r)
   H+ [extracellular space] + myo-inositol [extracellular space] <=> H+ [cytosol] + myo-inositol [cytosol]
   Genes: g.25726.CDS.3207

94. Transport of Inosine (Diffusion) (INSt)
   Inosine [extracellular space] <=> Inosine [cytosol]

95. L-leucine reversible transport via proton symport (LEUt2r)
   H+ [extracellular space] + L-leucine [extracellular space] <=> H+ [cytosol] + L-leucine [cytosol]

96. L-Lactate Reversible Transport via Proton Symport (L_LACt2r)
   H+ [extracellular space] + (S)-lactate [extracellular space] <=> H+ [cytosol] + (S)-lactate [cytosol]
   Genes: g.25726.CDS.1781 or g.25726.CDS.1368

97. maltohexaose transport via ABC system (MALTHXabc)
   ATP [cytosol] + H2O [cytosol] + Maltohexaose [extracellular space] => ADP [cytosol] + H+ [cytosol] + Maltohexaose [cytosol] + phosphate [cytosol]
   Genes: g.25726.CDS.2845 or g.25726.CDS.2083

98. Maltotriose transport via ABC system (MALTTRabc), EC 3.6.3
   ATP [cytosol] + H2O [cytosol] + maltotriose [extracellular space] => ADP [cytosol] + H+ [cytosol] + maltotriose [cytosol] + phosphate [cytosol]
   Genes: g.25726.CDS.2083 and unknown genes and g.25726.CDS.2845

99. maltose transport via ABC system (MALTabc), EC 3.6.3.19
   ATP [cytosol] + H2O [cytosol] + Maltose [extracellular space] => ADP [cytosol] + H+ [cytosol] + Maltose [cytosol] + phosphate [cytosol]
   Genes: g.25726.CDS.2083 or (g.25726.CDS.2965 and unknown genes and g.25726.CDS.2845)

100. maltose transport via PEP:Pyr PTS (MALTpts)
   Maltose [extracellular space] + Phosphoenolpyruvate [cytosol] => Maltose 6-phosphate [cytosol] + pyruvate [cytosol]
   Genes: unknown gene and g.25726.CDS.3069 and (g.25726.CDS.1508 or g.25726.CDS.3205) and unknown gene

101. D-mannose transport via PEP:Pyr PTS (MANpts)
   D-Mannose [extracellular space] + Phosphoenolpyruvate [cytosol] => D-Mannose 6-phosphate [cytosol] + pyruvate [cytosol]
   Genes: unknown gene and g.25726.CDS.3069 and unknown gene and (g.25726.CDS.1508 or g.25726.CDS.3205) and unknown gene

102. D-mannose transport in via proton symport reversible (MANt2r)
   H+ [extracellular space] + D-Mannose [extracellular space] <=> H+ [cytosol] + D-Mannose [cytosol]
   Genes: g.25726.CDS.2824

103. L-methionyl-L-alanine transport via ABC system (METALAabc)
   ATP [cytosol] + H2O [cytosol] + L-methionyl-L-alanine [extracellular space] => ADP [cytosol] + H+ [cytosol] + L-methionyl-L-alanine [cytosol] + phosphate [cytosol]
   Genes: g.25726.CDS.2342 or (g.25726.CDS.409 or g.25726.CDS.2950 or g.25726.CDS.2126 or g.25726.CDS.754) or g.25726.CDS.2496 or (g.25726.CDS.3 or g.25726.CDS.2526 or g.25726.CDS.2731)

104. D-methionine transport via ABC system (METDabc)
   ATP [cytosol] + H2O [cytosol] + D-Methionine [extracellular space] => ADP [cytosol] + H+ [cytosol] + D-Methionine [cytosol] + phosphate [cytosol]
   Genes: unknown gene and g.25726.CDS.457 and g.25726.CDS.371

105. L-methionine S-oxide transport via ABC system (METSOX1abc)
   ATP [cytosol] + H2O [cytosol] + L-Methionine Sulfoxide [extracellular space] => ADP [cytosol] + H+ [cytosol] + L-Methionine Sulfoxide [cytosol] + phosphate [cytosol]
   Genes: unknown gene and g.25726.CDS.457 and g.25726.CDS.371

106. L-methionine-S-oxide reductase, reversible (METSOXR1r)
   L-Methionine Sulfoxide + Reduced thioredoxin <=> H2O + L-methionine + Oxidized thioredoxin  (cytosol)
   Genes: g.25726.CDS.3228

107. L-methionine reversible transport via proton symport (METt2r)
   H+ [extracellular space] + L-methionine [extracellular space] <=> H+ [cytosol] + L-methionine [cytosol]

108. L-methionine R-oxide transport via ABC system (METSOX2abc)
   ATP [cytosol] + H2O [cytosol] + L-methionine-R-sulfoxide [extracellular space] => ADP [cytosol] + H+ [cytosol] + L-methionine-R-sulfoxide [cytosol] + phosphate [cytosol]
   Genes: unknown gene and g.25726.CDS.457 and g.25726.CDS.371

109. L-methionine transport via ABC system (METabc)
   ATP [cytosol] + H2O [cytosol] + L-methionine [extracellular space] => ADP [cytosol] + H+ [cytosol] + L-methionine [cytosol] + phosphate [cytosol]
   Genes: unknown gene and g.25726.CDS.457 and g.25726.CDS.371

110. Menaquinone Secretion/ Uptake (Menaquinone 8) (MK8t)
   Menaquinone 8 [cytosol] <=> Menaquinone 8 [extracellular space]

111. mannitol transport via PEP:Pyr PTS (MNLpts)
   D-Mannitol [extracellular space] + Phosphoenolpyruvate [cytosol] => D-Mannitol 1-phosphate [cytosol] + pyruvate [cytosol]
   Genes: unknown gene and g.25726.CDS.3069 and unknown gene and (g.25726.CDS.1508 or g.25726.CDS.3205) and unknown gene

112. manganese transport in via proton symport (MNt2)
   H+ [extracellular space] + Mn2+ [extracellular space] => H+ [cytosol] + Mn2+ [cytosol]
   Genes: g.25726.CDS.376 or g.25726.CDS.1313 or g.25726.CDS.2572

113. Nicotinic acid transport by proton symport reversible (NACt2r)
   H+ [cytosol] + Nicotinate [cytosol] <=> H+ [extracellular space] + Nicotinate [extracellular space]

114. Sodium Proton Antiporter (H:Na Is 1:1) (NAt3_1)
   H+ [extracellular space] + Sodium [cytosol] <=> H+ [cytosol] + Sodium [extracellular space]
   Genes: g.25726.CDS.603 or g.25726.CDS.2827

115. Transport of Ammonium ion (NH4tb)
   Ammonium [extracellular space] <=> Ammonium [cytosol]
   Genes: g.25726.CDS.1064

116. nickel transport via ABC system (NIabc), EC 3.6.3.24
   ATP [cytosol] + H2O [cytosol] + nickel [extracellular space] => ADP [cytosol] + H+ [cytosol] + nickel [cytosol] + phosphate [cytosol]
   Genes: g.25726.CDS.3109

117. nitrite transport in via proton symport, reversible (NO2t2r)
   H+ [extracellular space] + Nitrite [extracellular space] <=> H+ [cytosol] + Nitrite [cytosol]
   Genes: g.25726.CDS.2968

118. nitrate transport in via proton symport (NO3t2)
   H+ [extracellular space] + Nitrate [extracellular space] => H+ [cytosol] + Nitrate [cytosol]
   Genes: g.25726.CDS.2968

119. O2 Transport (Diffusion) (O2t)
   O2 [extracellular space] <=> O2 [cytosol]
   Genes: unknown gene

120. Fatty Acid Transport via Diffusion (OCDCEAtr)
   octadecenoate (n-C18:1) [extracellular space] <=> octadecenoate (n-C18:1) [cytosol]

121. orntithine reversible transport in via proton symport (ORNt2r)
   H+ [extracellular space] + Ornithine [extracellular space] <=> H+ [cytosol] + Ornithine [cytosol]

122. Lead (Pb+2) ABC transporter (PBt)
   ATP [cytosol] + H2O [cytosol] + Lead [cytosol] => ADP [cytosol] + H+ [cytosol] + Lead [extracellular space] + phosphate [cytosol]
   Genes: g.25726.CDS.1289 or g.25726.CDS.1228 or g.25726.CDS.2421 or g.25726.CDS.748

123. L-phenylalanine reversible transport via proton symport (PHEt2r)
   H+ [extracellular space] + L-phenylalanine [extracellular space] <=> H+ [cytosol] + L-phenylalanine [cytosol]
   Genes: unknown gene and g.25726.CDS.2215

124. phosphate transport via ABC system (PIabc), EC 3.6.3.27
   ATP [cytosol] + H2O [cytosol] + phosphate [extracellular space] => ADP [cytosol] + H+ [cytosol] + 2 phosphate [cytosol]
   Genes: g.25726.CDS.2192 and g.25726.CDS.2340 and g.25726.CDS.2608 and g.25726.CDS.2347

125. Transport of Orthophosphate (PIt6b)
   H+ [extracellular space] + phosphate [extracellular space] <=> H+ [cytosol] + phosphate [cytosol]
   Genes: g.25726.CDS.2552 or g.25726.CDS.3211

126. Diphosphate export via proton symport (PPIt2e)
   H+ [cytosol] + Diphosphate [cytosol] => H+ [extracellular space] + Diphosphate [extracellular space]
   Genes: g.25726.CDS.2552 or g.25726.CDS.3211

127. Transport of Proline via Pat4 (PROPAT4te)
   L-proline [extracellular space] <=> L-proline [cytosol]
   Genes: g.25726.CDS.1255 or g.25726.CDS.587 or g.25726.CDS.1819 or g.25726.CDS.1681 or g.25726.CDS.1390

128. L-proline transport via ABC system (PROabc)
   ATP [cytosol] + H2O [cytosol] + L-proline [extracellular space] => ADP [cytosol] + H+ [cytosol] + phosphate [cytosol] + L-proline [cytosol]
   Genes: g.25726.CDS.1247

129. L proline transport in via proton symport (PROt2)
   H+ [extracellular space] + L-proline [extracellular space] => H+ [cytosol] + L-proline [cytosol]
   Genes: g.25726.CDS.1681 or g.25726.CDS.1819 or g.25726.CDS.587 or g.25726.CDS.1255 or g.25726.CDS.1390

130. Na+/Proline-L Symporter (PROt4)
   Sodium [extracellular space] + L-proline [extracellular space] => Sodium [cytosol] + L-proline [cytosol]
   Genes: g.25726.CDS.80 or g.25726.CDS.2605

131. Putrescine-ABC transport (PTRCabc), EC 3.6.3.31
   ATP [cytosol] + H2O [cytosol] + Putrescine [extracellular space] => ADP [cytosol] + H+ [cytosol] + phosphate [cytosol] + Putrescine [cytosol]
   Genes: unknown genes and g.25726.CDS.1677 and g.25726.CDS.1316 and g.25726.CDS.1435 and g.25726.CDS.1590 and unknown gene

132. Pyridoxamine transport via ECF transporter (PYDAMabc)
   ATP [cytosol] + H2O [cytosol] + Pyridoxamine [extracellular space] => ADP [cytosol] + H+ [cytosol] + phosphate [cytosol] + Pyridoxamine [cytosol]

133. Pyridoxine transport via ECF transporter (PYDXNabc)
   ATP [cytosol] + H2O [cytosol] + Pyridoxine [extracellular space] => ADP [cytosol] + H+ [cytosol] + phosphate [cytosol] + Pyridoxine [cytosol]

134. Pyridoxal transport via ECF transporter (PYDXabc)
   ATP [cytosol] + H2O [cytosol] + Pyridoxal [extracellular space] => ADP [cytosol] + H+ [cytosol] + phosphate [cytosol] + Pyridoxal [cytosol]

135. Ubiquinone-8 uptake via ABC transporter (Q8abc)
   ATP [cytosol] + H2O [cytosol] + Ubiquinone-8 [extracellular space] => ADP [cytosol] + H+ [cytosol] + phosphate [cytosol] + Ubiquinone-8 [cytosol]

136. salicin transport via PEP:Pyr PTS (SALCpts)
   Phosphoenolpyruvate [cytosol] + Salicin [extracellular space] => pyruvate [cytosol] + Salicin 6-phosphate [cytosol]
   Genes: (g.25726.CDS.1508 or g.25726.CDS.3205) and unknown gene and g.25726.CDS.3069 and unknown genes

137. D sorbitol transport via PEPPyr PTS (SBTpts)
   Phosphoenolpyruvate [cytosol] + D-glucitol [extracellular space] => pyruvate [cytosol] + D-Sorbitol 6-phosphate [cytosol]
   Genes: unknown genes and g.25726.CDS.3069 and unknown gene and (g.25726.CDS.3205 or g.25726.CDS.1508)

138. L-serine reversible transport via proton symport (SERt2r)
   H+ [extracellular space] + L-serine [extracellular space] <=> H+ [cytosol] + L-serine [cytosol]

139. Siroheme transport via ABC system (SHEMEabc)
   ATP [cytosol] + H2O [cytosol] + Siroheme [extracellular space] => ADP [cytosol] + H+ [cytosol] + phosphate [cytosol] + Siroheme [cytosol]

140. sulfate transport in via proton symport (SO4t2)
   H+ [extracellular space] + sulfate [extracellular space] <=> H+ [cytosol] + sulfate [cytosol]
   Genes: unknown gene

141. spermidine transport via ABC system (SPMDabc), EC 3.6.3.31
   ATP [cytosol] + H2O [cytosol] + Spermidine [extracellular space] => ADP [cytosol] + H+ [cytosol] + phosphate [cytosol] + Spermidine [cytosol]
   Genes: unknown genes and g.25726.CDS.1677 and g.25726.CDS.1435 and g.25726.CDS.1316 and g.25726.CDS.1590 and unknown gene

142. succinate transport via proton symport (SUCCt2r)
   H+ [extracellular space] + Succinate [extracellular space] <=> H+ [cytosol] + Succinate [cytosol]

143. sucrose transport via PEP:Pyr PTS (SUCpts)
   Phosphoenolpyruvate [cytosol] + Sucrose [extracellular space] => pyruvate [cytosol] + Sucrose 6-phosphate [cytosol]
   Genes: unknown genes and g.25726.CDS.3069 and (g.25726.CDS.1508 or g.25726.CDS.3205)

144. Thymidine Transport in via Proton Symport Reversible (THMDt2r)
   H+ [extracellular space] + Thymidine [extracellular space] <=> H+ [cytosol] + Thymidine [cytosol]

145. thiamine transport via ABC system (THMabc)
   ATP [cytosol] + H2O [cytosol] + Thiamin [extracellular space] => ADP [cytosol] + H+ [cytosol] + phosphate [cytosol] + Thiamin [cytosol]
   Genes: unknown gene and g.25726.CDS.2788 and g.25726.CDS.2070

146. Thiamine Transport in via Proton Antiport (THMt3)
   H+ [cytosol] + Thiamin [extracellular space] <=> H+ [extracellular space] + Thiamin [cytosol]
   Genes: g.25726.CDS.1352 or g.25726.CDS.1906

147. L-threonine reversible transport via proton symport (THRt2r)
   H+ [extracellular space] + L-threonine [extracellular space] <=> H+ [cytosol] + L-threonine [cytosol]

148. trehalose transport via PEP:Pyr PTS (TREpts), EC 2.7.1.69
   Phosphoenolpyruvate [cytosol] + Trehalose [extracellular space] => pyruvate [cytosol] + alpha,alpha-Trehalose 6-phosphate [cytosol]
   Genes: (g.25726.CDS.3205 or g.25726.CDS.1508) and unknown gene and g.25726.CDS.3069 and unknown gene

149. L-tryptophan reversible transport via proton symport (TRPt2r)
   H+ [extracellular space] + L-tryptophan [extracellular space] <=> H+ [cytosol] + L-tryptophan [cytosol]
   Genes: g.25726.CDS.2215

150. Tryptamine transport out via proton symport (TRYPTAt2)
   H+ [cytosol] + tryptaminium [cytosol] => H+ [extracellular space] + tryptaminium [extracellular space]

151. Tyramine transport in via proton symport reversible (TYMt2r)
   H+ [extracellular space] + tyraminium [extracellular space] <=> H+ [cytosol] + tyraminium [cytosol]

152. L-tyrosine reversible transport via proton symport (TYRt2r)
   H+ [extracellular space] + L-tyrosine [extracellular space] <=> H+ [cytosol] + L-tyrosine [cytosol]
   Genes: g.25726.CDS.2215

153. uracil transport in via proton symport (URAt2)
   H+ [extracellular space] + uracil [extracellular space] => H+ [cytosol] + uracil [cytosol]
   Genes: g.25726.CDS.1906 or g.25726.CDS.1352

154. Uridine Transport in via Proton Symport Reversible (URIt2r)
   H+ [extracellular space] + Uridine [extracellular space] <=> H+ [cytosol] + Uridine [cytosol]

155. L-valine reversible transport via proton symport (VALt2r)
   H+ [extracellular space] + L-valine [extracellular space] <=> H+ [cytosol] + L-valine [cytosol]

156. xanthine transport in via proton symport (XANt2)
   H+ [extracellular space] + Xanthine [extracellular space] => H+ [cytosol] + Xanthine [cytosol]
   Genes: g.25726.CDS.1580 or g.25726.CDS.2545

157. Major Facilitator (Mfs) Tcdb:2.A.18.6.3 (r1144)
   L-glutamate(1-) [extracellular space] + Sodium [extracellular space] => L-glutamate(1-) [cytosol] + Sodium [cytosol]
   Genes: g.25726.CDS.1925 or g.25726.CDS.118

158. Major Facilitator(MFS) TCDB:2.A.1.14.6 (r2137)
   Chloride [extracellular space] <=> Chloride [cytosol]
   Genes: unknown gene

159. Copper transport via ABC system (Cuabc), EC 3.6.3.4
   ATP [cytosol] + Cu2+ [extracellular space] + H2O [cytosol] => ADP [cytosol] + Cu2+ [cytosol] + H+ [cytosol] + phosphate [cytosol]
   Genes: g.25726.CDS.1289 or g.25726.CDS.1228 or g.25726.CDS.748 or g.25726.CDS.2421

160. Copper export via ATPase (Cut1), EC 3.6.3, 3.6.3.4
   ATP [cytosol] + Cu2+ [cytosol] + H2O [cytosol] => ADP [cytosol] + Cu2+ [extracellular space] + H+ [cytosol] + phosphate [cytosol]
   Genes: g.25726.CDS.1289 or g.25726.CDS.1228 or g.25726.CDS.748 or g.25726.CDS.2421

161. L-lysine reversible transport via proton symport (LYSt2r)
   H+ [extracellular space] + L-lysinium(1+) [extracellular space] <=> H+ [cytosol] + L-lysinium(1+) [cytosol]
   Genes: g.25726.CDS.931

162. L-lysine transport out via proton antiport (cytoplasm to extracellular) (LYSt3)
   H+ [extracellular space] + L-lysinium(1+) [cytosol] => H+ [cytosol] + L-lysinium(1+) [extracellular space]
   Genes: g.25726.CDS.2978

163. magnesium transport via ABC system (MG2abc), EC 3.6.3.2
   ATP [cytosol] + H2O [cytosol] + magnesium [extracellular space] => ADP [cytosol] + H+ [cytosol] + magnesium [cytosol] + phosphate [cytosol]
   Genes: unknown gene

164. magnesium transport in/out via permease (no H+) (MGt5)
   magnesium [cytosol] <=> magnesium [extracellular space]
   Genes: g.25726.CDS.77

165. propionate transporter, irreversible (PPAt2)
   propionate [cytosol] => propionate [extracellular space]

166. propionate transport in via proton symport irreversible (PPAt2i)
   H+ [extracellular space] + propionate [extracellular space] => H+ [cytosol] + propionate [cytosol]

167. Propionate transport via proton symport reversible (PPAt2r)
   H+ [cytosol] + propionate [cytosol] <=> H+ [extracellular space] + propionate [extracellular space]

168. D-ribose transport out via ABC system (RIBABCte)
   ATP [cytosol] + H2O [cytosol] + D-ribose [cytosol] => ADP [cytosol] + H+ [cytosol] + phosphate [cytosol] + D-ribose [extracellular space]
   Genes: unknown genes and (g.25726.CDS.236 or g.25726.CDS.721 or g.25726.CDS.146) and g.25726.CDS.26

169. D-ribose transport via ABC system (RIBabc), EC 3.6.3.17
   ATP [cytosol] + H2O [cytosol] + D-ribose [extracellular space] => ADP [cytosol] + H+ [cytosol] + phosphate [cytosol] + D-ribose [cytosol]
   Genes: g.25726.CDS.26 and unknown gene and (g.25726.CDS.146 or g.25726.CDS.721 or g.25726.CDS.236) and unknown gene